One subsystem of Serinicoccus-marinus (paromita98/RECONSTRUCTION-OF-GENOME-SCALE-METABOLIC-MODEL), a genome-scale metabolic model of Serinicoccus marinus: 4 reactions and 3 genes.

1. Ethanol:NADP+ oxidoreductase, EC 1.1.1.2
   NADP + Ethanol <-> H+ + NADPH + Acetaldehyde  (cytosol)
   Genes: NZ_CP043808_1_991142_992146
   KEGG R00746; MetaNetX MNXR95726

2. Glycerol:NADP+ oxidoreductase, EC 1.1.1.2
   NADP + Glycerol <-> H+ + NADPH + D-Glyceraldehyde  (cytosol)
   Genes: NZ_CP043808_1_1669640_1670455 or NZ_CP043808_1_2818949_2818134 or NZ_CP043808_1_991142_992146
   KEGG R01041; MetaNetX MNXR95711

3. indole-3-ethanol:NADP+ oxidoreductase, EC 1.1.1.2
   NADP + Tryptophol <-> H+ + NADPH + Indoleacetaldehyde  (cytosol)
   Genes: NZ_CP043808_1_991142_992146
   KEGG R02680; MetaNetX MNXR107662

4. 6-Hydroxyhexanoate:NADP+ oxidoreductase, EC 1.1.1.2
   NADP + 6-Hydroxyhexanoate <-> H+ + NADPH + 6-Oxohexanoate  (cytosol)
   Genes: NZ_CP043808_1_991142_992146
   KEGG R05231; MetaNetX MNXR109407

Genes: NZ_CP043808_1_991142_992146, NZ_CP043808_1_1669640_1670455, NZ_CP043808_1_2818949_2818134

Subsystem: traumatin and (Z)-3-hexen-1-yl acetate biosynthesis